Vitamin B12 metabolism in Streptococcus agalactiae LMG 15081
Subsystem of AGORA2 Streptococcus agalactiae LMG 15081, a genome-scale metabolic model of Streptococcus agalactiae LMG 15081, version 2.01. It holds 10 reactions.

1. Cobinamide adenyltransferase (CBIAT), EC 2.5.1.17
   ATP + Cobinamide + H+ <-> Adenosyl cobinamide + triphosphate(5-)  (cytosol)

2. Adenosyl cobinamide kinase (ADOCBIK), EC 2.7.1.156
   Adenosyl cobinamide + ATP -> Adenosyl cobinamide phosphate + ADP + H+  (cytosol)

3. Adenosyl cobinamide phosphate guanyltransferase (ACBIPGT), EC 2.7.1.156
   Adenosyl cobinamide phosphate + GTP + H+ -> Adenosine-GDP-cobinamide + Diphosphate  (cytosol)

4. Adenosylcobalamin 5-phosphate synthase (ADOCBLS), EC 3.1.3.73
   Adenosine-GDP-cobinamide + N1-(alpha-D-ribosyl)-5,6-dimethylbenzimidazole -> Adenosylcobalamin + GMP + H+  (cytosol)

5. Oxygen Independent coproporphyrinogen-III oxidase (CPPPGO2), EC 1.3.99.22
   2 S-Adenosyl-L-methionine + Coproporphyrinogen III -> 2 CO2 + 2 5-Deoxyadenosine + 2 L-methionine + Protoporphyrinogen IX  (cytosol)

6. protoporphyrinogen oxidase (anaerobic) (PPPGO3), EC 1.3.3.4
   3 Fumarate + Protoporphyrinogen IX -> Protoporphyrin + 3 Succinate  (cytosol)

7. alpha-ribazole 5-phosphate phosphatase (RZ5PP), EC 3.1.3.-
   N1-(5-Phospho-alpha-D-ribosyl)-5,6-dimethylbenzimidazole + H2O -> phosphate + N1-(alpha-D-ribosyl)-5,6-dimethylbenzimidazole  (cytosol)

8. uroporphyrinogen methyltransferase (UPP3MT), EC 2.1.1.107
   2 S-Adenosyl-L-methionine + Uroporphyrinogen III -> 2 S-Adenosyl-L-homocysteine + dihydrosirohydrochlorin + H+  (cytosol)

9. sirohydrochlorin dehydrogenase (NAD) (SHCHD2), EC 1.3.1.76, 2.1.1.107
   dihydrosirohydrochlorin + NAD+ -> H+ + NADH + sirohydrochlorin  (cytosol)

10. sirohydrochlorin ferrochelatase (SHCHF), EC 2.1.1.107, 1.3.1.76, 4.99.1.4
   Fe2+ + sirohydrochlorin -> 3 H+ + Siroheme  (cytosol)